One subsystem of KBase model GCF_000281175.1, a genome-scale metabolic model of Caldilinea aerophila DSM 14535 = NBRC 104270: 6 reactions and 3 genes.
The model file names no subsystems; reactions are grouped by the subsystem or pathway that their identifiers have in BiGG, VMH, KEGG or MetaCyc, so a group may be only a fragment of its pathway.

1. ATP:4-amino-5-hydroxymethyl-2-methylpyrimidine 5-phosphotransferase, EC 2.7.1.49
   ATP + Toxopyrimidine ⇌ ADP + H+ + 4-Amino-5-phosphomethyl-2-methylpyrimidine  (cytosol)
   Genes: CLDAP_RS11585

2. ATP:4-amino-2-methyl-5-phosphomethylpyrimidine phosphotransferase, EC 2.7.4.7
   ATP + H+ + 4-Amino-5-phosphomethyl-2-methylpyrimidine ⇌ ADP + 4-Amino-2-methyl-5-diphosphomethylpyrimidine  (cytosol)
   Genes: CLDAP_RS11585

3. 2-methyl-4-amino-5-hydroxymethylpyrimidine-diphosphate:4-methyl-5-(2-phosphoethyl)-thiazole 2-methyl-4-aminopyridine-5-methenyltransferase, EC 2.5.1.3
   4-Methyl-5--2-phosphoethyl-thiazole + 4-Amino-2-methyl-5-diphosphomethylpyrimidine ⇌ PPi + Thiamine phosphate  (cytosol)
   Genes: CLDAP_RS11595

4. ATP:thiamin-phosphate phosphotransferase, EC 2.7.4.16
   ATP + H+ + Thiamine phosphate → ADP + TPP  (cytosol)

5. glycine oxidase, EC 1.4.3.19
   Glycine → 3 H+ + Iminoglycine  (cytosol)
   Genes: CLDAP_RS11615

6. 1-Deoxy-D-xylulose-5-phosphate pyruvate-lyase (carboxylating), EC 2.2.1.7
   Pyruvate + H+ + Glyceraldehyde3-phosphate → CO2 + 1-deoxy-D-xylulose5-phosphate  (cytosol)

Genes: CLDAP_RS11595, CLDAP_RS11585, CLDAP_RS11615

Subsystem: Thiamine metabolism